Propanoate metabolism in [Eubacterium] cylindroides T2-87
Subsystem of Path2Models BMID000000142305, a genome-scale metabolic model of [Eubacterium] cylindroides T2-87. It holds 7 reactions and 10 genes.
The model assigns no subsystems; reactions are grouped by the KEGG pathway of their KEGG reaction, so a group may be only a fragment of its pathway. Arrows are two-way because the pipeline did not curate directions.

reaction | equation | compartment | EC | gene rule | PMID
MNXR341_i: Acetyl-CoA:acetyl-CoA C-acetyltransferase | CoA + acetoacetyl-CoA(4-) ⇌ 2 acetyl-CoA(4-) | intracellular | 2.3.1.16, 2.3.1.9 | EC1_11740 or EC1_11810 | -
MNXR8460_i: Acetyl-CoA:propanoate CoA-transferase | acetate + propionyl-CoA(4-) ⇌ acetyl-CoA(4-) + propionate | intracellular | 2.8.3.1 | EC1_11870 | -
MNXR358_i: Acetyl-CoA:carbon-dioxide ligase (ADP-forming) | H(+) + malonyl-CoA(5-) + ADP + phosphate ⇌ acetyl-CoA(4-) + ATP + bicarbonate | intracellular | 6.4.1.2 | EC1_01320 or EC1_01330 or EC1_01340 or EC1_01350 | -
MNXR4375_i: ATP:propanoate phosphotransferase | ATP + propionate ⇌ propanoyl phosphate + ADP | intracellular | 2.7.2.1, 2.7.2.15 | EC1_14560 | -
MNXR4501_i: propanoyl-CoA:phosphate propanoyltransferase | CoA + propanoyl phosphate ⇌ propionyl-CoA(4-) + phosphate | intracellular | 2.3.1.8, 2.3.1.n10 | EC1_02650 | -
MNXR3938_i: propanoyl-CoA:formate C-propanoyltransferase | formate + propionyl-CoA(4-) ⇌ CoA + 2-oxobutanoate | intracellular | 2.3.1.54 | EC1_17640 | -
MNXR14826_i: lactoyl-CoA:propanoate CoA-transferase | (S)-lactate + propionyl-CoA(4-) ⇌ lactoyl-CoA(4-) + propionate | intracellular | 2.8.3.1 | EC1_11870 | -